Cholesterol metabolism in Salmonella enterica subsp enterica serovar Enteritidis str CDC 2010K 1455
Subsystem of AGORA2 Salmonella enterica subsp enterica serovar Enteritidis str CDC 2010K 1455, a genome-scale metabolic model of Salmonella enterica subsp enterica serovar Enteritidis str CDC 2010K 1455, version 2.01. It holds 4 reactions and 3 genes.

1. Dimethylallyltranstransferase (DMATT), EC 2.5.1.1
   Dimethylallyl diphosphate + Isopentenyl diphosphate -> Geranyl diphosphate + Diphosphate  (cytosol)
   Genes: SEEE1455_RS34180 and SEEE1455_RS44965 and unknown genes

2. Geranyltranstransferase (GRTT), EC 2.5.1.10
   Geranyl diphosphate + Isopentenyl diphosphate -> Farnesyl diphosphate + Diphosphate  (cytosol)
   Genes: SEEE1455_RS44965 and SEEE1455_RS34180 and unknown genes

3. Farnesyltranstransferase (FRTT), EC 2.5.1.29
   Farnesyl diphosphate + Isopentenyl diphosphate -> 2-trans,6-trans,10-trans-geranylgeranyl diphosphate(3-) + Diphosphate  (cytosol)
   Genes: SEEE1455_RS34180

4. Farnesyltranstransferase (Trans, Trans, Cis-Geranylgeranyl Diphosphate-Generating) (FT), EC 2.5.1.-
   Farnesyl diphosphate + Isopentenyl diphosphate -> Diphosphate + trans,trans,cis-Geranylgeranyl diphosphate  (cytosol)
   Genes: SEEE1455_RS25255

Genes: SEEE1455_RS34180, SEEE1455_RS44965, SEEE1455_RS25255